Inositol phosphate metabolism in Companilactobacillus farciminis KCTC 3681 = DSM 20184
Subsystem of Lactobacillus farciminis KCTC 3681 = DSM 20184 (Tjmoutinho/Lactobacillus), a genome-scale metabolic model of Companilactobacillus farciminis KCTC 3681 = DSM 20184. It holds 3 reactions and 3 genes.
The model file names no subsystems; reactions are grouped by the subsystem or pathway that their identifiers have in BiGG, VMH, KEGG or MetaCyc, so a group may be only a fragment of its pathway.

reaction | equation | compartment | EC | gene rule | PMID
1D-myo-Inositol 1-phosphate phosphohydrolase | H2O + Inositol 1-phosphate → Phosphate + L-Inositol | cytosol | 3.1.3.25 | 936140_._8_._peg_._1581 | -
ATP:1D-myo-inositol-1,3,4,6-tetrakisphosphate 5-phosphotransferase | ATP + Inositol 1,3,4,6-tetrakisphosphate ⇌ ADP + Inositol 1,3,4,5,6-pentakisphosphate | cytosol | 2.7.1.140 | 936140_._8_._peg_._1489 or 936140_._8_._peg_._200 | -
1D-myo-Inositol 4-phosphate phosphohydrolase | H2O + Inositol 4-phosphate → Phosphate + L-Inositol | cytosol | 3.1.3.25 | 936140_._8_._peg_._1581 | -